# Metabolic pathways - Alteromonas australica H 17 (part 4 of 8)
KEGG pathway aal01100
Organism: Alteromonas australica H 17 (Prokaryotes > Bacteria > other Gammaproteobacteria > Alteromonas)
Projected from a reference pathway through KEGG orthologs, so not all of it need apply to this organism.

Proline degradation, proline => glutamate (module M00970, complete in this genome):
1. L-Proline <=> (S)-1-Pyrroline-5-carboxylate. L-Proline + Quinone <=> (S)-1-Pyrroline-5-carboxylate + Hydroquinone (R01253, EC 1.5.5.2). Catalysed by RHH-type transcriptional regulator, proline utilization regulon repressor / proline dehydrogenase / delta 1-pyrroline-5-carboxylate dehydrogenase: putA (EP13_02975).
2. (S)-1-Pyrroline-5-carboxylate <=> L-Glutamate 5-semialdehyde. L-Glutamate 5-semialdehyde <=> (S)-1-Pyrroline-5-carboxylate + H2O (R03314). Non-enzymatic.
3. L-Glutamate 5-semialdehyde <=> L-Glutamate. L-Glutamate 5-semialdehyde + NADP+ + H2O <=> L-Glutamate + NADPH + H+ (R13148, EC 1.2.1.88). Catalysed by RHH-type transcriptional regulator, proline utilization regulon repressor / proline dehydrogenase / delta 1-pyrroline-5-carboxylate dehydrogenase: putA.

UDP-GlcA/GalA biosynthesis, UDP-Glc => UDP-GlcA => UDP-GalA (module M00999, complete in this genome):
1. UDP-glucose <=> UDP-glucuronate. UDP-glucose + H2O + 2 NAD+ <=> UDP-glucuronate + 2 NADH + 2 H+ (R00286, EC 1.1.1.22). Catalysed by UDPglucose 6-dehydrogenase: EP13_16575.
2. UDP-glucuronate <=> UDP-D-galacturonate (R01385, EC 5.1.3.6). Catalysed by UDP-glucuronate 4-epimerase: EP13_07500.

Reductive pentose phosphate cycle (Calvin cycle) (module M00165, partly present):
1. CO2 + D-Ribulose 1,5-bisphosphate <=> 3-Phospho-D-glycerate. Reaction R00024. No gene is listed for this step.
2. 3-Phospho-D-glycerate <=> 3-Phospho-D-glyceroyl phosphate. Reaction R01512 (EP13_04065), as in step 7 of module M00001.
3. 3-Phospho-D-glyceroyl phosphate <=> D-Glyceraldehyde 3-phosphate. Reaction R01061 (EP13_11435, EP13_11470), as in step 6 of module M00001.
4. D-Glyceraldehyde 3-phosphate <=> Glycerone phosphate. Reaction R01015 (EP13_09210), as in step 5 of module M00001.
5. D-Glyceraldehyde 3-phosphate + Glycerone phosphate <=> D-Fructose 1,6-bisphosphate. Reaction R01068 (EP13_04070), as in step 4 of module M00001.
6. D-Fructose 1,6-bisphosphate <=> D-Fructose 6-phosphate. Reaction R00762 (EP13_01060), as in step 8 of module M00003.
7. D-Fructose 6-phosphate + D-Glyceraldehyde 3-phosphate <=> D-Erythrose 4-phosphate + D-Xylulose 5-phosphate. Reaction R01067 (EP13_04055), as in step 8 of module M00004.
8. D-Erythrose 4-phosphate + Glycerone phosphate <=> Sedoheptulose 1,7-bisphosphate. Sedoheptulose 1,7-bisphosphate <=> Glycerone phosphate + D-Erythrose 4-phosphate (R01829, EC 4.1.2.13). Catalysed by fructose-bisphosphate aldolase, class I: EP13_04070.
9. From the product of step 7: D-Erythrose 4-phosphate + D-Fructose 6-phosphate <=> Sedoheptulose 7-phosphate + D-Glyceraldehyde 3-phosphate. Reaction R08575 (EP13_14730), as in step 7 of module M00004.
10. From the product of step 8: Sedoheptulose 1,7-bisphosphate <=> Sedoheptulose 7-phosphate. Reaction R01845. No gene is listed for this step.
11. Sedoheptulose 7-phosphate + D-Glyceraldehyde 3-phosphate <=> D-Ribose 5-phosphate + D-Xylulose 5-phosphate. Reaction R01641 (EP13_04055), as in step 6 of module M00004.
12. D-Ribose 5-phosphate <=> D-Ribulose 5-phosphate. Reaction R01056 (EP13_14115), as in step 5 of module M00004.
13. From the product of step 11: D-Xylulose 5-phosphate <=> D-Ribulose 5-phosphate. Reaction R01529 (EP13_02205), as in step 4 of module M00004.
14. D-Ribulose 5-phosphate <=> D-Ribulose 1,5-bisphosphate. ATP + D-Ribulose 5-phosphate <=> ADP + D-Ribulose 1,5-bisphosphate (R01523, EC 2.7.1.19). Catalysed by phosphoribulokinase: EP13_18535.

Reductive citrate cycle (Arnon-Buchanan cycle) (module M00173, partly present):
1. Acetyl-CoA <=> Pyruvate. Reaction R01196 or R10866. No gene is listed for this step.
2. Pyruvate <=> Phosphoenolpyruvate. ATP + Pyruvate + H2O <=> AMP + Phosphoenolpyruvate + Orthophosphate (R00199, EC 2.7.9.2). Catalysed by pyruvate, water dikinase: EP13_08970.
3. Phosphoenolpyruvate <=> Oxaloacetate. Orthophosphate + Oxaloacetate <=> H2O + Phosphoenolpyruvate + CO2 (R00345, EC 4.1.1.31). Catalysed by phosphoenolpyruvate carboxylase: EP13_16330.
4. Oxaloacetate <=> (S)-Malate. Reaction R00342 (EP13_16350), as in step 10 of module M00009.
5. (S)-Malate <=> Fumarate. Reaction R01082 (EP13_09910, aspA), as in step 9 of module M00009.
6. Fumarate <=> Succinate. Reaction R02164 (sdhA, sdhB, EP13_09545, sdhD), as in step 8 of module M00009.
7. Succinate <=> Succinyl-CoA. Reaction R00405 (EP13_09580, sucC), as in step 7 of module M00009.
8. Succinyl-CoA <=> 2-Oxoglutarate. Reaction R01197. No gene is listed for this step.
9. 2-Oxoglutarate <=> Isocitrate. Reaction R00267 (EP13_09030), as in step 3 of module M00009.
10. Isocitrate <=> cis-Aconitate. Reaction R01900 (EP13_03590, EP13_03605, acnA), as in step 2 of module M00009.
11. cis-Aconitate <=> Citrate. Reaction R01325 (EP13_03590, EP13_03605, acnA), as in step 2 of module M00009.
12. Citrate <=> (3S)-Citryl-CoA. Reaction R01322. No gene is listed for this step.
13. (3S)-Citryl-CoA <=> Oxaloacetate + Acetyl-CoA. Reaction R00354. No gene is listed for this step.

KDO2-lipid A biosynthesis, Raetz pathway, LpxL-LpxM type (module M00060, partly present):
1. UDP-N-acetyl-alpha-D-glucosamine <=> UDP-3-O-(3-hydroxytetradecanoyl)-N-acetylglucosamine. (3R)-3-Hydroxytetradecanoyl-[acyl-carrier protein] + UDP-N-acetyl-alpha-D-glucosamine <=> Acyl-carrier protein + UDP-3-O-(3-hydroxytetradecanoyl)-N-acetylglucosamine (R04567, EC 2.3.1.129). Catalysed by UDP-N-acetylglucosamine acyltransferase: EP13_04830.
2. UDP-3-O-(3-hydroxytetradecanoyl)-N-acetylglucosamine <=> UDP-3-O-(3-hydroxytetradecanoyl)-D-glucosamine. UDP-3-O-(3-hydroxytetradecanoyl)-N-acetylglucosamine + H2O <=> UDP-3-O-(3-hydroxytetradecanoyl)-D-glucosamine + Acetate (R04587, EC 3.5.1.108). Catalysed by UDP-3-O-[3-hydroxymyristoyl] N-acetylglucosamine deacetylase: lpxC (EP13_14425).
3. UDP-3-O-(3-hydroxytetradecanoyl)-D-glucosamine <=> UDP-2,3-bis(3-hydroxytetradecanoyl)glucosamine. UDP-3-O-(3-hydroxytetradecanoyl)-D-glucosamine + (3R)-3-Hydroxytetradecanoyl-[acyl-carrier protein] <=> UDP-2,3-bis(3-hydroxytetradecanoyl)glucosamine + Acyl-carrier protein (R04550, EC 2.3.1.191). Catalysed by UDP-3-O-[3-hydroxymyristoyl] glucosamine N-acyltransferase: EP13_12575.
4. UDP-2,3-bis(3-hydroxytetradecanoyl)glucosamine <=> Lipid X. UDP-2,3-bis(3-hydroxytetradecanoyl)glucosamine + H2O <=> UMP + Lipid X (R04549, EC 3.6.1.54). Catalysed by UDP-2,3-diacylglucosamine hydrolase: EP13_11895.
5. UDP-2,3-bis(3-hydroxytetradecanoyl)glucosamine + Lipid X <=> Lipid A disaccharide. UDP-2,3-bis(3-hydroxytetradecanoyl)glucosamine + Lipid X <=> UDP + Lipid A disaccharide (R04606, EC 2.4.1.182). Catalysed by lipid-A-disaccharide synthase: EP13_04835.
6. Lipid A disaccharide <=> 2,3,2'3'-Tetrakis(3-hydroxytetradecanoyl)-D-glucosaminyl-1,6-beta-D-glucosamine 1,4'-bisphosphate. Reaction R04657. No gene is listed for this step.
7. 2,3,2'3'-Tetrakis(3-hydroxytetradecanoyl)-D-glucosaminyl-1,6-beta-D-glucosamine 1,4'-bisphosphate <=> 3-Deoxy-D-manno-octulosonyl-lipid IV(A). 2,3,2'3'-Tetrakis(3-hydroxytetradecanoyl)-D-glucosaminyl-1,6-beta-D-glucosamine 1,4'-bisphosphate + CMP-3-deoxy-D-manno-octulosonate <=> 3-Deoxy-D-manno-octulosonyl-lipid IV(A) + CMP (R04658, EC 2.4.99.12). Catalysed by 3-deoxy-D-manno-octulosonic-acid transferase: EP13_01995.
8. 3-Deoxy-D-manno-octulosonyl-lipid IV(A) <=> KDO2-lipid IVA. 3-Deoxy-D-manno-octulosonyl-lipid IV(A) + CMP-3-deoxy-D-manno-octulosonate <=> KDO2-lipid IVA + CMP (R05074, EC 2.4.99.13). Catalysed by 3-deoxy-D-manno-octulosonic-acid transferase: EP13_01995.
9. KDO2-lipid IVA <=> Lauroyl-KDO2-lipid IV(A). Dodecanoyl-[acyl-carrier protein] + KDO2-lipid IVA <=> Lauroyl-KDO2-lipid IV(A) + Acyl-carrier protein (R05146, EC 2.3.1.241). Catalysed by Kdo2-lipid IVA lauroyltransferase/acyltransferase: EP13_13370.
10. Lauroyl-KDO2-lipid IV(A) <=> KDO2-lipid A. Reaction R05075. No gene is listed for this step.

Methionine biosynthesis, aspartate => homoserine => methionine (module M00017, partly present):
1. L-Aspartate <=> 4-Phospho-L-aspartate. Reaction R00480 (EP13_03615, thrA), as in step 1 of module M00016.
2. 4-Phospho-L-aspartate <=> L-Aspartate 4-semialdehyde. Reaction R02291 (EP13_06860, EP13_11985), as in step 2 of module M00016.
3. L-Aspartate 4-semialdehyde <=> L-Homoserine. Reaction R01773 (thrA), as in step 3 of module M00018. Alternatively: Reaction R01775 (thrA), as in step 3 of module M00018.
4. L-Homoserine <=> O-Succinyl-L-homoserine. Succinyl-CoA + L-Homoserine <=> CoA + O-Succinyl-L-homoserine (R01777, EC 2.3.1.46). Catalysed by homoserine O-succinyltransferase/O-acetyltransferase: EP13_05340.
5. O-Succinyl-L-homoserine <=> L-Cystathionine. Reaction R03260. No gene is listed for this step.
6. From the product of step 3: L-Homoserine <=> O-Phospho-L-homoserine. Reaction R01771 (EP13_14755), as in step 4 of module M00018.
7. O-Phospho-L-homoserine <=> L-Cystathionine. Reaction R13363. No gene is listed for this step.
8. L-Cystathionine <=> L-Homocysteine. L-Cystathionine + H2O <=> L-Homocysteine + Ammonia + Pyruvate (R01286, EC 4.4.1.13). Catalysed by cysteine-S-conjugate beta-lyase: EP13_15240.
9. L-Homocysteine <=> L-Methionine. 5-Methyltetrahydropteroyltri-L-glutamate + L-Homocysteine <=> Tetrahydropteroyltri-L-glutamate + L-Methionine (R04405, EC 2.1.1.14). Catalysed by 5-methyltetrahydropteroyltriglutamate--homocysteine methyltransferase: EP13_10845.

C5 isoprenoid biosynthesis, non-mevalonate pathway (module M00096, partly present):
1. D-Glyceraldehyde 3-phosphate + Pyruvate <=> 1-Deoxy-D-xylulose 5-phosphate. Pyruvate + D-Glyceraldehyde 3-phosphate <=> 1-Deoxy-D-xylulose 5-phosphate + CO2 (R05636, EC 2.2.1.7). Catalysed by 1-deoxy-D-xylulose-5-phosphate synthase: EP13_12525.
2. 1-Deoxy-D-xylulose 5-phosphate <=> 2-C-Methyl-D-erythritol 4-phosphate. 2-C-Methyl-D-erythritol 4-phosphate + NADP+ <=> 1-Deoxy-D-xylulose 5-phosphate + NADPH + H+ (R05688, EC 1.1.1.267). Catalysed by 1-deoxy-D-xylulose-5-phosphate reductoisomerase: EP13_04805.
3. 2-C-Methyl-D-erythritol 4-phosphate <=> 4-(Cytidine 5'-diphospho)-2-C-methyl-D-erythritol. 2-C-Methyl-D-erythritol 4-phosphate + CTP <=> 4-(Cytidine 5'-diphospho)-2-C-methyl-D-erythritol + Diphosphate (R05633, EC 2.7.7.60). Catalysed by 2-C-methyl-D-erythritol 4-phosphate cytidylyltransferase: EP13_02955.
4. 4-(Cytidine 5'-diphospho)-2-C-methyl-D-erythritol <=> 2-Phospho-4-(cytidine 5'-diphospho)-2-C-methyl-D-erythritol. 4-(Cytidine 5'-diphospho)-2-C-methyl-D-erythritol + ATP <=> 2-Phospho-4-(cytidine 5'-diphospho)-2-C-methyl-D-erythritol + ADP (R05634, EC 2.7.1.148). Catalysed by 4-diphosphocytidyl-2-C-methyl-D-erythritol kinase: EP13_07665.
5. 2-Phospho-4-(cytidine 5'-diphospho)-2-C-methyl-D-erythritol <=> 2-C-Methyl-D-erythritol 2,4-cyclodiphosphate. 2-Phospho-4-(cytidine 5'-diphospho)-2-C-methyl-D-erythritol <=> 2-C-Methyl-D-erythritol 2,4-cyclodiphosphate + CMP (R05637, EC 4.6.1.12). Catalysed by 2-C-methyl-D-erythritol 2,4-cyclodiphosphate synthase: ispF (EP13_02950).
6. 2-C-Methyl-D-erythritol 2,4-cyclodiphosphate <=> 1-Hydroxy-2-methyl-2-butenyl 4-diphosphate. 2-C-Methyl-D-erythritol 2,4-cyclodiphosphate + 2 Reduced ferredoxin <=> 1-Hydroxy-2-methyl-2-butenyl 4-diphosphate + H2O + 2 Oxidized ferredoxin (R08689, EC 1.17.7.1). Catalysed by (E)-4-hydroxy-3-methylbut-2-enyl-diphosphate synthase: EP13_12950. Alternatively: 1-Hydroxy-2-methyl-2-butenyl 4-diphosphate + H2O + Oxidized flavodoxin <=> 2-C-Methyl-D-erythritol 2,4-cyclodiphosphate + Reduced flavodoxin (R10859, EC 1.17.7.3). Catalysed by (E)-4-hydroxy-3-methylbut-2-enyl-diphosphate synthase: EP13_12950.
7. 1-Hydroxy-2-methyl-2-butenyl 4-diphosphate <=> Isopentenyl diphosphate. 1-Hydroxy-2-methyl-2-butenyl 4-diphosphate + 2 Reduced ferredoxin + 2 H+ <=> Isopentenyl diphosphate + 2 Oxidized ferredoxin + H2O (R05884, EC 1.17.7.4). Catalysed by 4-hydroxy-3-methylbut-2-en-1-yl diphosphate reductase: ispH (EP13_12755).
8. Isopentenyl diphosphate <=> Dimethylallyl diphosphate. Reaction R01123. No gene is listed for this step.

Photorespiration (module M00532, partly present):
1. D-Ribulose 1,5-bisphosphate <=> 2-Phosphoglycolate + 3-Phospho-D-glycerate. Reaction R03140. No gene is listed for this step.
2. 2-Phosphoglycolate <=> Glycolate. 2-Phosphoglycolate + H2O <=> Glycolate + Orthophosphate (R01334, EC 3.1.3.18). Catalysed by phosphoglycolate phosphatase: EP13_10750.
3. Glycolate + Oxygen <=> Glyoxylate + Hydrogen peroxide. Reaction R00475. No gene is listed for this step.
4. Hydrogen peroxide => Oxygen. 2 Hydrogen peroxide <=> Oxygen + 2 H2O (R00009, EC 1.11.1.6). Catalysed by catalase: EP13_02290, EP13_06875, EP13_16490.
5. From the product of step 3: Glyoxylate + L-Glutamate <=> 2-Oxoglutarate + Glycine. Glycine + 2-Oxoglutarate <=> Glyoxylate + L-Glutamate (R00372, EC 2.6.1.44). Catalysed by alanine-glyoxylate transaminase / serine-glyoxylate transaminase / serine-pyruvate transaminase: EP13_09970.
  Alternative to step 5: Glyoxylate <=> Glycine. L-Alanine + Glyoxylate <=> Pyruvate + Glycine (R00369, EC 2.6.1.44). Catalysed by alanine-glyoxylate transaminase / serine-glyoxylate transaminase / serine-pyruvate transaminase: EP13_09970.
6. Glycine <=> L-Serine. 5,10-Methylenetetrahydrofolate + Glycine + H2O <=> Tetrahydrofolate + L-Serine (R00945, EC 2.1.2.1). Catalysed by glycine hydroxymethyltransferase: glyA (EP13_12570).
7. L-Serine + Glyoxylate <=> Hydroxypyruvate + Glycine (R00588, EC 2.6.1.45). Catalysed by alanine-glyoxylate transaminase / serine-glyoxylate transaminase / serine-pyruvate transaminase: EP13_09970.
8. Hydroxypyruvate <=> D-Glycerate. D-Glycerate + NAD+ <=> Hydroxypyruvate + NADH + H+ (R01388, EC 1.1.1.29). Catalysed by glycerate dehydrogenase: EP13_18945.
9. D-Glycerate <=> 3-Phospho-D-glycerate. ATP + D-Glycerate <=> ADP + 3-Phospho-D-glycerate (R01514, EC 2.7.1.31). Catalysed by D-glycerate 3-kinase: EP13_10730.
10. From the product of step 7: Glycine <=> Ammonia. Reaction R01221 (EP13_14010, EP13_14295, gcvT, EP13_14015), as in step 4 of module M00621.

Thiamine biosynthesis, prokaryotes, AIR (+ DXP/tyrosine) => TMP/TPP (module M00127, partly present):
1. Sulfur-carrier protein <=> Adenylyl-[sulfur-carrier protein]. Sulfur-carrier protein + ATP <=> Adenylyl-[sulfur-carrier protein] + Diphosphate (R07459, EC 2.7.7.73). Catalysed by sulfur carrier protein ThiS adenylyltransferase: EP13_00530.
2. Adenylyl-[sulfur-carrier protein] <=> Thiocarboxy-[sulfur-carrier protein]. Reaction R07461. No gene is listed for this step.
3. New starting compound: L-Tyrosine <=> Iminoglycine. L-Tyrosine + S-Adenosyl-L-methionine + Reduced acceptor <=> Iminoglycine + 4-Cresol + 5'-Deoxyadenosine + L-Methionine + Acceptor (R10246, EC 4.1.99.19). Catalysed by 2-iminoacetate synthase: thiH (EP13_00515).
4. 1-Deoxy-D-xylulose 5-phosphate + Iminoglycine + Thiocarboxy-[sulfur-carrier protein] <=> 2-[(2R,5Z)-2-Carboxy-4-methylthiazol-5(2H)-ylidene]ethyl phosphate. 1-Deoxy-D-xylulose 5-phosphate + Iminoglycine + Thiocarboxy-[sulfur-carrier protein] <=> 2-[(2R,5Z)-2-Carboxy-4-methylthiazol-5(2H)-ylidene]ethyl phosphate + Sulfur-carrier protein + 2 H2O (R10247, EC 2.8.1.10). Catalysed by thiazole synthase: EP13_00520.
5. 2-[(2R,5Z)-2-Carboxy-4-methylthiazol-5(2H)-ylidene]ethyl phosphate <=> 2-(2-Carboxy-4-methylthiazol-5-yl)ethyl phosphate. Reaction R09977. No gene is listed for this step.
6. New starting compound: Aminoimidazole ribotide <=> 4-Amino-2-methyl-5-(phosphooxymethyl)pyrimidine. Aminoimidazole ribotide + S-Adenosyl-L-methionine <=> 4-Amino-2-methyl-5-(phosphooxymethyl)pyrimidine + 5'-Deoxyadenosine + L-Methionine + Formate + CO (R03472, EC 4.1.99.17). Catalysed by phosphomethylpyrimidine synthase: EP13_00540.
7. 4-Amino-2-methyl-5-(phosphooxymethyl)pyrimidine <=> 4-Amino-5-hydroxymethyl-2-methylpyrimidine diphosphate. ATP + 4-Amino-2-methyl-5-(phosphooxymethyl)pyrimidine <=> ADP + 4-Amino-5-hydroxymethyl-2-methylpyrimidine diphosphate (R04509, EC 2.7.4.7). Catalysed by hydroxymethylpyrimidine kinase / phosphomethylpyrimidine kinase / thiamine-phosphate diphosphorylase: EP13_00535.
8. 4-Amino-5-hydroxymethyl-2-methylpyrimidine diphosphate + 2-(2-Carboxy-4-methylthiazol-5-yl)ethyl phosphate <=> Thiamin monophosphate. 4-Amino-5-hydroxymethyl-2-methylpyrimidine diphosphate + 2-(2-Carboxy-4-methylthiazol-5-yl)ethyl phosphate <=> Thiamin monophosphate + Diphosphate + CO2 (R10712, EC 2.5.1.3). Catalysed by hydroxymethylpyrimidine kinase / phosphomethylpyrimidine kinase / thiamine-phosphate diphosphorylase: EP13_00535.
9. Thiamin monophosphate <=> Thiamin diphosphate. ATP + Thiamin monophosphate <=> ADP + Thiamin diphosphate (R00617, EC 2.7.4.16). Catalysed by thiamine-monophosphate kinase: EP13_12535.

Pimeloyl-ACP biosynthesis, BioC-BioH pathway, malonyl-ACP => pimeloyl-ACP (module M00572, partly present):
1. Malonyl-[acyl-carrier protein] <=> Malonyl-[acp] methyl ester. Reaction R09543. No gene is listed for this step.
2. Malonyl-[acp] methyl ester <=> 3-Ketoglutaryl-[acp] methyl ester. Malonyl-[acp] methyl ester + Malonyl-[acyl-carrier protein] <=> 3-Ketoglutaryl-[acp] methyl ester + CO2 + Acyl-carrier protein (R10115, EC 2.3.1.179, 2.3.1.41). Catalysed by 3-oxoacyl-[acyl-carrier-protein] synthase I: EP13_12000; 3-oxoacyl-[acyl-carrier-protein] synthase II: EP13_08565.
3. 3-Ketoglutaryl-[acp] methyl ester <=> 3-Hydroxyglutaryl-[acp] methyl ester. 3-Ketoglutaryl-[acp] methyl ester + NADPH + H+ <=> 3-Hydroxyglutaryl-[acp] methyl ester + NADP+ (R10116, EC 1.1.1.100). Catalysed by 3-oxoacyl-[acyl-carrier protein] reductase: EP13_05105, fabG, EP13_13590, EP13_15655.
4. 3-Hydroxyglutaryl-[acp] methyl ester <=> Enoylglutaryl-[acp] methyl ester. 3-Hydroxyglutaryl-[acp] methyl ester <=> Enoylglutaryl-[acp] methyl ester + H2O (R10117, EC 4.2.1.59). Catalysed by 3-hydroxyacyl-[acyl-carrier-protein] dehydratase: EP13_04825.
5. Enoylglutaryl-[acp] methyl ester <=> Glutaryl-[acp] methyl ester. Reaction R10118. No gene is listed for this step.
6. Glutaryl-[acp] methyl ester <=> 3-Ketopimeloyl-[acp] methyl ester. Glutaryl-[acp] methyl ester + Malonyl-[acyl-carrier protein] <=> 3-Ketopimeloyl-[acp] methyl ester + CO2 + Acyl-carrier protein (R10119, EC 2.3.1.179, 2.3.1.41). Catalysed by 3-oxoacyl-[acyl-carrier-protein] synthase I: EP13_12000; 3-oxoacyl-[acyl-carrier-protein] synthase II: EP13_08565.
7. 3-Ketopimeloyl-[acp] methyl ester <=> 3-Hydroxypimeloyl-[acp] methyl ester. 3-Ketopimeloyl-[acp] methyl ester + NADPH + H+ <=> 3-Hydroxypimeloyl-[acp] methyl ester + NADP+ (R10120, EC 1.1.1.100). Catalysed by 3-oxoacyl-[acyl-carrier protein] reductase: EP13_05105, fabG, EP13_13590, EP13_15655.
8. 3-Hydroxypimeloyl-[acp] methyl ester <=> Enoylpimeloyl-[acp] methyl ester. 3-Hydroxypimeloyl-[acp] methyl ester <=> Enoylpimeloyl-[acp] methyl ester + H2O (R10121, EC 4.2.1.59). Catalysed by 3-hydroxyacyl-[acyl-carrier-protein] dehydratase: EP13_04825.
9. Enoylpimeloyl-[acp] methyl ester <=> Pimeloyl-[acyl-carrier protein] methyl ester. Reaction R10122. No gene is listed for this step.
10. Pimeloyl-[acyl-carrier protein] methyl ester <=> Pimeloyl-[acyl-carrier protein]. Pimeloyl-[acyl-carrier protein] methyl ester + H2O <=> Pimeloyl-[acyl-carrier protein] + Methanol (R09725, EC 3.1.1.85). Catalysed by pimeloyl-[acyl-carrier protein] methyl ester esterase: EP13_18755.

PreQ1 biosynthesis, GTP => 7-Aminomethyl-7-deazaguanine (module M00988, partly present):
1. GTP <=> Formamidopyrimidine nucleoside triphosphate. Reaction R00428 (folE), as in step 1 of module M00126.
2. Formamidopyrimidine nucleoside triphosphate <=> 2,5-Diaminopyrimidine nucleoside triphosphate. Reaction R05046 (folE), as in step 2 of module M00126.
3. 2,5-Diaminopyrimidine nucleoside triphosphate <=> 2,5-Diamino-6-(5'-triphosphoryl-3',4'-trihydroxy-2'-oxopentyl)-amino-4-oxopyrimidine. Reaction R05048 (folE), as in step 3 of module M00126.
4. 2,5-Diamino-6-(5'-triphosphoryl-3',4'-trihydroxy-2'-oxopentyl)-amino-4-oxopyrimidine <=> 7,8-Dihydroneopterin 3'-triphosphate. Reaction R04639 (folE), as in step 4 of module M00126.
5. 7,8-Dihydroneopterin 3'-triphosphate <=> 6-Carboxy-5,6,7,8-tetrahydropterin. Reaction R09959. No gene is listed for this step.
6. 6-Carboxy-5,6,7,8-tetrahydropterin <=> 7-Carboxy-7-carbaguanine. 6-Carboxy-5,6,7,8-tetrahydropterin <=> 7-Carboxy-7-carbaguanine + Ammonia (R10002, EC 4.3.99.3). Catalysed by 7-carboxy-7-deazaguanine synthase: EP13_06375.
7. 7-Carboxy-7-carbaguanine <=> 7-Cyano-7-carbaguanine. 2 ATP + Ammonia + 7-Carboxy-7-carbaguanine <=> 2 AMP + 2 Diphosphate + 7-Cyano-7-carbaguanine (R09978, EC 6.3.4.20). Catalysed by 7-cyano-7-deazaguanine synthase: EP13_06370.
8. 7-Cyano-7-carbaguanine <=> 7-Aminomethyl-7-carbaguanine. 7-Aminomethyl-7-carbaguanine + 2 NADP+ <=> 7-Cyano-7-carbaguanine + 2 NADPH + 2 H+ (R07605, EC 1.7.1.13). Catalysed by 7-cyano-7-deazaguanine reductase: queF (EP13_04695).

De novo pyrimidine biosynthesis, glutamine (+ PRPP) => UMP (module M00051, partly present):
1. L-Glutamine <=> Carbamoyl phosphate. 2 ATP + L-Glutamine + HCO3- + H2O <=> 2 ADP + Orthophosphate + L-Glutamate + Carbamoyl phosphate (R00575, EC 6.3.5.5). Catalysed by carbamoyl-phosphate synthase large subunit: carB (EP13_07450); carbamoyl-phosphate synthase small subunit: EP13_07445.
2. Carbamoyl phosphate <=> N-Carbamoyl-L-aspartate. Carbamoyl phosphate + L-Aspartate <=> Orthophosphate + N-Carbamoyl-L-aspartate (R01397, EC 2.1.3.2). Catalysed by aspartate carbamoyltransferase catalytic subunit: EP13_02125.
3. N-Carbamoyl-L-aspartate <=> (S)-Dihydroorotate. (S)-Dihydroorotate + H2O <=> N-Carbamoyl-L-aspartate (R01993, EC 3.5.2.3). Catalysed by dihydroorotase: EP13_17320.
4. (S)-Dihydroorotate <=> Orotate. (S)-Dihydroorotate + Quinone <=> Orotate + Hydroquinone (R01868, EC 1.3.5.2). Catalysed by dihydroorotate dehydrogenase: EP13_10045.
5. Orotate + 5-Phospho-alpha-D-ribose 1-diphosphate <=> Orotidine 5'-phosphate. Orotidine 5'-phosphate + Diphosphate <=> Orotate + 5-Phospho-alpha-D-ribose 1-diphosphate (R01870, EC 2.4.2.10). Catalysed by orotate phosphoribosyltransferase: pyrE (EP13_19025).
6. Orotidine 5'-phosphate <=> UMP. Orotidine 5'-phosphate <=> UMP + CO2 (R00965, EC 4.1.1.23). Catalysed by orotidine-5'-phosphate decarboxylase: EP13_10495.

Arginine biosynthesis, glutamate => acetylcitrulline => arginine (module M00845, partly present):
1. L-Glutamate <=> N-Acetyl-L-glutamate. Acetyl-CoA + L-Glutamate <=> CoA + N-Acetyl-L-glutamate (R00259, EC 2.3.1.1). Catalysed by amino-acid N-acetyltransferase: EP13_02315.
2. N-Acetyl-L-glutamate <=> N-Acetyl-L-glutamate 5-phosphate. ATP + N-Acetyl-L-glutamate <=> ADP + N-Acetyl-L-glutamate 5-phosphate (R02649, EC 2.7.2.8). Catalysed by acetylglutamate kinase: EP13_02335.
3. N-Acetyl-L-glutamate 5-phosphate <=> N-Acetyl-L-glutamate 5-semialdehyde. N-Acetyl-L-glutamate 5-semialdehyde + Orthophosphate + NADP+ <=> N-Acetyl-L-glutamate 5-phosphate + NADPH + H+ (R03443, EC 1.2.1.38). Catalysed by N-acetyl-gamma-glutamyl-phosphate reductase: EP13_02340.
4. N-Acetyl-L-glutamate 5-semialdehyde <=> N-Acetylornithine. N-Acetylornithine + 2-Oxoglutarate <=> N-Acetyl-L-glutamate 5-semialdehyde + L-Glutamate (R02283, EC 2.6.1.11). Catalysed by acetylornithine/N-succinyldiaminopimelate aminotransferase: EP13_02185.
5. N-Acetylornithine + Carbamoyl phosphate <=> N-Acetyl-L-citrulline. Reaction R07245. No gene is listed for this step.
6. N-Acetyl-L-citrulline <=> L-Citrulline. Reaction R09107. No gene is listed for this step.
7. L-Citrulline + L-Aspartate <=> N-(L-Arginino)succinate. Reaction R01954 (EP13_02325), as in step 2 of module M00844.
8. N-(L-Arginino)succinate <=> L-Arginine + Fumarate. Reaction R01086 (EP13_02320), as in step 3 of module M00844.

Tyrosine degradation, tyrosine => homogentisate (module M00044, partly present):
1. L-Tyrosine <=> 3-(4-Hydroxyphenyl)pyruvate. L-Tyrosine + 2-Oxoglutarate <=> 3-(4-Hydroxyphenyl)pyruvate + L-Glutamate (R00734, EC 2.6.1.1, 2.6.1.9). Catalysed by aspartate aminotransferase: EP13_10835; histidinol-phosphate aminotransferase: EP13_11220, EP13_12255, EP13_15855.
2. 3-(4-Hydroxyphenyl)pyruvate <=> Homogentisate. 3-(4-Hydroxyphenyl)pyruvate + Oxygen <=> Homogentisate + CO2 (R02521, EC 1.13.11.27). Catalysed by 4-hydroxyphenylpyruvate dioxygenase: EP13_07825.
3. Homogentisate <=> 4-Maleylacetoacetate. Homogentisate + Oxygen <=> 4-Maleylacetoacetate (R02519, EC 1.13.11.5). Catalysed by homogentisate 1,2-dioxygenase: EP13_07830.
4. 4-Maleylacetoacetate <=> 4-Fumarylacetoacetate (R03181, EC 5.2.1.2). Catalysed by maleylacetoacetate isomerase: EP13_05510.
5. 4-Fumarylacetoacetate <=> Acetoacetate + Fumarate. Acetoacetate + Fumarate <=> 4-Fumarylacetoacetate + H2O (R01364, EC 3.7.1.2). Catalysed by fumarylacetoacetate (FAA) hydrolase: EP13_05505.

Pantothenate biosynthesis, valine/L-aspartate => pantothenate (module M00119, partly present):
1. L-Valine <=> 3-Methyl-2-oxobutanoic acid. Reaction R01214 (EP13_18080), as in step 5 of module M00019.
2. 3-Methyl-2-oxobutanoic acid <=> 2-Dehydropantoate. 5,10-Methylenetetrahydrofolate + 3-Methyl-2-oxobutanoic acid + H2O <=> Tetrahydrofolate + 2-Dehydropantoate (R01226, EC 2.1.2.11). Catalysed by 3-methyl-2-oxobutanoate hydroxymethyltransferase: panB (EP13_17120).
3. 2-Dehydropantoate <=> (R)-Pantoate. (R)-Pantoate + NADP+ <=> 2-Dehydropantoate + NADPH + H+ (R02472, EC 1.1.1.169). Catalysed by 2-dehydropantoate 2-reductase: EP13_06025.
4. New starting compound: L-Aspartate <=> beta-Alanine. L-Aspartate <=> beta-Alanine + CO2 (R00489, EC 4.1.1.15). Catalysed by glutamate decarboxylase: EP13_17130.
5. (R)-Pantoate + beta-Alanine <=> Pantothenate. ATP + (R)-Pantoate + beta-Alanine <=> AMP + Diphosphate + Pantothenate (R02473, EC 6.3.2.1). Catalysed by pantoate--beta-alanine ligase: EP13_17125.

F420 biosynthesis, archaea (module M00378, partly present):
1. 5-Amino-6-(1-D-ribitylamino)uracil <=> 5-Amino-5-(4-hydroxybenzyl)-6-(D-ribitylimino)-5,6-dihydrouracil. 5-Amino-6-(1-D-ribitylamino)uracil + L-Tyrosine + S-Adenosyl-L-methionine <=> 5-Amino-5-(4-hydroxybenzyl)-6-(D-ribitylimino)-5,6-dihydrouracil + Iminoglycine + L-Methionine + 5'-Deoxyadenosine (R12161, EC 2.5.1.147). Catalysed by FO synthase: EP13_00575, EP13_00580.
2. 5-Amino-5-(4-hydroxybenzyl)-6-(D-ribitylimino)-5,6-dihydrouracil <=> 7,8-Didemethyl-8-hydroxy-5-deazariboflavin. 5-Amino-5-(4-hydroxybenzyl)-6-(D-ribitylimino)-5,6-dihydrouracil + S-Adenosyl-L-methionine <=> 7,8-Didemethyl-8-hydroxy-5-deazariboflavin + Ammonia + L-Methionine + 5'-Deoxyadenosine (R12162, EC 4.3.1.32). Catalysed by FO synthase: EP13_00575, EP13_00580.
3. New starting compound: (2S)-2-Phospholactate <=> (2S)-Lactyl-2-diphospho-5'-guanosine. Reaction R09397. No gene is listed for this step.
4. (2S)-Lactyl-2-diphospho-5'-guanosine + 7,8-Didemethyl-8-hydroxy-5-deazariboflavin <=> Coenzyme F420-0. 7,8-Didemethyl-8-hydroxy-5-deazariboflavin + (2S)-Lactyl-2-diphospho-5'-guanosine <=> Coenzyme F420-0 + GMP (R09398, EC 2.7.8.28). Catalysed by LPPG:FO 2-phospho-L-lactate transferase: EP13_00570.
5. Coenzyme F420-0 <=> Coenzyme F420-1. Coenzyme F420-0 + GTP + L-Glutamate <=> Coenzyme F420-1 + GDP + Orthophosphate (R09399, EC 6.3.2.31). Catalysed by coenzyme F420-0:L-glutamate ligase / coenzyme F420-1:gamma-L-glutamate ligase: EP13_00560.
6. Coenzyme F420-1 <=> Coenzyme F420. Coenzyme F420-1 + GTP + L-Glutamate <=> Coenzyme F420 + GDP + Orthophosphate (R09400, EC 6.3.2.34). Catalysed by coenzyme F420-0:L-glutamate ligase / coenzyme F420-1:gamma-L-glutamate ligase: EP13_00560.

Pyrimidine deoxyribonucleotide biosynthesis, UDP => dTTP (module M00938, partly present):
1. UDP <=> dUDP. Reaction R02018 (EP13_10550, EP13_10555), as in step 7 of module M00053.
2. dUDP <=> dUTP. Reaction R02331 (EP13_12970), as in step 8 of module M00053.
3. dUTP <=> dUMP. Reaction R02100. No gene is listed for this step.
4. dUMP <=> dTMP. dUMP + 5,10-Methylenetetrahydrofolate <=> Dihydrofolate + dTMP (R02101, EC 2.1.1.45). Catalysed by thymidylate synthase: EP13_03045.
5. dTMP <=> dTDP. ATP + dTMP <=> ADP + dTDP (R02094, EC 2.7.4.9). Catalysed by dTMP kinase: EP13_11095.
6. dTDP <=> dTTP. ATP + dTDP <=> ADP + dTTP (R02093, EC 2.7.4.6). Catalysed by nucleoside-diphosphate kinase: EP13_12970.

Pyrimidine degradation, uracil => beta-alanine, thymine => 3-aminoisobutanoate (module M00046, partly present):
1. Uracil <=> 5,6-Dihydrouracil. Reaction R00978 or R00977. No gene is listed for this step.
2. 5,6-Dihydrouracil <=> 3-Ureidopropionate. 5,6-Dihydrouracil + H2O <=> 3-Ureidopropionate (R02269, EC 3.5.2.2). Catalysed by dihydropyrimidinase: EP13_00620.
3. 3-Ureidopropionate <=> beta-Alanine. 3-Ureidopropionate + H2O <=> beta-Alanine + CO2 + Ammonia (R00905, EC 3.5.1.6). Catalysed by beta-ureidopropionase / N-carbamoyl-L-amino-acid hydrolase: EP13_00610, EP13_17945.
4. New starting compound: Thymine <=> (R)-5,6-Dihydrothymine. Reaction R01415 or R11026. No gene is listed for this step.
5. (R)-5,6-Dihydrothymine <=> (R)-3-Ureidoisobutyrate. (R)-5,6-Dihydrothymine + H2O <=> (R)-3-Ureidoisobutyrate (R03055, EC 3.5.2.2). Catalysed by dihydropyrimidinase: EP13_00620.
6. (R)-3-Ureidoisobutyrate <=> (R)-3-Amino-2-methylpropanoate. (R)-3-Ureidoisobutyrate + H2O <=> (R)-3-Amino-2-methylpropanoate + CO2 + Ammonia (R04666, EC 3.5.1.6). Catalysed by beta-ureidopropionase / N-carbamoyl-L-amino-acid hydrolase: EP13_00610, EP13_17945.

ADP-LDmanHep biosynthesis, sedoheptulose-7P => ADP-LDmanHep (module M00064, partly present):
1. Sedoheptulose 7-phosphate <=> D-glycero-beta-D-manno-Heptose 7-phosphate (R05645, EC 5.3.1.28). Catalysed by D-sedoheptulose 7-phosphate isomerase: EP13_14875.
2. D-glycero-beta-D-manno-Heptose 7-phosphate <=> D-glycero-beta-D-manno-Heptose 1,7-bisphosphate. ATP + D-glycero-beta-D-manno-Heptose 7-phosphate <=> ADP + D-glycero-beta-D-manno-Heptose 1,7-bisphosphate (R05646, EC 2.7.1.167). Catalysed by D-beta-D-heptose 7-phosphate kinase / D-beta-D-heptose 1-phosphate adenosyltransferase: EP13_13345.
